A KEGG organism pathway
Organism: Mycobacterium sp. JLS (Prokaryotes > Bacteria > Actinomycetota > Mycobacterium)
The steps and any description are KEGG's general ones. This genome's genes are matched to them by orthology.

Reactions
* L-Selenocysteine => L-Alanine + Hydrogen selenide. L-Selenocysteine + Reduced acceptor <=> Hydrogen selenide + L-Alanine + Acceptor (R03599, EC 4.4.1.16). Catalysed by cysteine desulfurase / selenocysteine lyase: Mjls_2475.
* Hydrogen selenide => Selenophosphoric acid. ATP + Hydrogen selenide + H2O <=> AMP + Selenophosphoric acid + Orthophosphate (R03595, EC 2.7.9.3). Catalysed by selenide, water dikinase: Mjls_5594.
* L-Seryl-tRNA(Sec) + Selenophosphoric acid => L-Selenocysteinyl-tRNA(Sec). L-Seryl-tRNA(Sec) + Selenophosphoric acid <=> L-Selenocysteinyl-tRNA(Sec) + Orthophosphate (R08219, EC 2.9.1.1). Catalysed by L-seryl-tRNA(Ser) seleniumtransferase: Mjls_5595.
* Selenate => Adenylyl selenate. ATP + Selenate <=> Diphosphate + Adenylyl selenate (R04929, EC 2.7.7.4). Catalysed by bifunctional enzyme CysN/CysC: Mjls_0375, Mjls_3933; sulfate adenylyltransferase subunit 2: Mjls_3934, Mjls_0376.
* Se-Methyl-L-selenocysteine => Methaneselenol. Se-Methyl-L-selenocysteine + H2O <=> Pyruvate + Ammonia + Methaneselenol (R09366, EC 4.4.1.1). Catalysed by cystathionine gamma-lyase: Mjls_1908.
* L-Selenocysteine => L-Selenocystathionine. O-Phosphorylhomoserine + L-Selenocysteine <=> L-Selenocystathionine + Orthophosphate (R04944, EC 2.5.1.48). Catalysed by cystathionine gamma-synthase: Mjls_4377.
* Selenohomocysteine => L-Selenomethionine. Selenohomocysteine + 5-Methyltetrahydropteroyltri-L-glutamate <=> L-Selenomethionine + Tetrahydropteroyltri-L-glutamate (R09365, EC 2.1.1.13). Catalysed by 5-methyltetrahydrofolate--homocysteine methyltransferase: Mjls_3161.
* L-Selenomethionine => Methaneselenol. L-Selenomethionine + H2O <=> Methaneselenol + Ammonia + 2-Oxobutanoate (R04770, EC 4.4.1.1). Catalysed by cystathionine gamma-lyase: Mjls_1908.
* L-Selenomethionine => Selenomethionyl-tRNA(Met). ATP + L-Selenomethionine + tRNA(Met) <=> AMP + Diphosphate + Selenomethionyl-tRNA(Met) (R04773, EC 6.1.1.10). Catalysed by methionyl-tRNA synthetase: Mjls_4645.
* L-Selenocysteine => L-Selenocystathionine. O-Succinyl-L-homoserine + L-Selenocysteine <=> L-Selenocystathionine + Succinate (R04946, EC 2.5.1.48). Catalysed by cystathionine gamma-synthase: Mjls_4377.
* Selenite => Hydrogen selenide. Hydrogen selenide + 3 NADP+ + 3 H2O <=> Selenite + 3 NADPH + 5 H+ (R03596, EC 1.8.1.9). Catalysed by thioredoxin reductase (NADPH): Mjls_1097, Mjls_5778, Mjls_2481, Mjls_5689.
* Methylselenic acid => Methaneselenol. 2 NADPH + 2 H+ + Methylselenic acid <=> 2 NADP+ + 2 H2O + Methaneselenol (R09372, EC 1.8.1.9). Catalysed by thioredoxin reductase (NADPH): Mjls_1097, Mjls_5778, Mjls_2481, Mjls_5689.

The pathway described above: Selenocompound metabolism - Mycobacterium sp. JLS
KEGG pathway mjl00450
Class: Metabolism > Metabolism of other amino acids
